Path2Models BMID000000141513: Biosynthesis of unsaturated fatty acids
Organism: Thermomonospora curvata (strain ATCC 19995 / DSM 43183 / JCM 3096 / NCIMB 10081)
10 reactions and 25 genes.
The model assigns no subsystems; reactions are grouped by the KEGG pathway of their KEGG reaction, so a group may be only a fragment of its pathway. Arrows are two-way because the pipeline did not curate directions.

reaction | equation | compartment | EC | gene rule | PMID
MNXR59480_i: Acyl-[acyl-carrier-protein],hydrogen-donor:oxygen oxidoreductase | Oleoyl-[acyl-carrier protein] + 2 H2O + an oxidized electron acceptor <=> Octadecanoyl-[acyl-carrier protein] + AH2 + dioxygen | intracellular | 1.14.19.2 | Tcur_3578 or Tcur_0995 or Tcur_1959 | -
MNXR1839_i: R07765 | H(+) + NADH(2-) + (2E)-Octadecenoyl-[acp] <=> Octadecanoyl-[acyl-carrier protein] + NAD(+) | intracellular | 1.3.1.93 | Tcur_2278 | -
MNXR14994_i: steroyl-CoA,hydrogen-donor:oxygen oxidoreductase | 2 H(+) + 2 ferrocytochrome b5 + stearoyl-CoA(4-) + dioxygen <=> 2 ferricytochrome b5 + 2 H2O + oleoyl-CoA(4-) | intracellular | 1.14.19.1 | Tcur_0995 or Tcur_1959 or Tcur_3578 or MetaCyc_GHHD_258_MONOMER or MetaCyc_GHHD_3639_MONOMER or MetaCyc_GHHD_1013_MONOMER or MetaCyc_GHHD_1996_MONOMER | -
MNXR1991_i: Oleoyl-CoA hydrolase | H2O + oleoyl-CoA(4-) <=> H(+) + CoA + oleate | intracellular | 3.1.2.-, 3.1.2.2, 3.1.2.20 | Tcur_3742 | -
MNXR148_i: R07764 | H2O + (2E)-Octadecenoyl-[acp] <=> 3-Hydroxyoctadecanoyl-[acp] | intracellular | 4.2.1.134 | Tcur_0218 | -
MNXR192_i: R07763 | H(+) + 3-Oxostearoyl-[acp] + NADPH <=> 3-Hydroxyoctadecanoyl-[acp] + NADP(+) | intracellular | 1.1.1.100 | Tcur_0220 or Tcur_1223 or Tcur_1473 or Tcur_2277 or Tcur_3385 or Tcur_3497 or Tcur_4615 | -
MNXR60504_i: R07759 | H(+) + 3-oxooctadecanoyl-CoA(4-) + NADPH <=> 3-hydroxyoctadecanoyl-CoA(4-) + NADP(+) | intracellular | 1.1.1.-, 1.1.1.211, 1.1.1.330 | Tcur_0220 or Tcur_1223 or Tcur_1473 or Tcur_2277 or Tcur_3385 or Tcur_3497 or Tcur_4615 | -
MNXR36453_i: R07762 | CO(2) + 3-Oxostearoyl-[acp] + holo-[acyl-carrier protein] <=> carboxyacetyl-[acyl-carrier protein] + palmitoyl-[acyl-carrier protein] | intracellular | 2.3.1.179, 2.3.1.199, 2.3.1.41 | Tcur_0216 or Tcur_1638 | -
MNXR1990_i: Stearoyl-CoA hydrolase | H2O + stearoyl-CoA(4-) <=> H(+) + CoA + stearate | intracellular | 3.1.2.2, 3.1.2.20 | Tcur_3742 | -
MNXR1988_i: Palmitoyl-CoA hydrolase | H2O + palmitoyl-CoA <=> H(+) + palmitate + CoA | intracellular | 3.1.2.2, 3.1.2.22 | Tcur_3742 or Tcur_1238 or Tcur_1581 or Tcur_1727 or Tcur_2259 or Tcur_3051 or Tcur_3839 | -